One subsystem of Aliivibrio_sp_A20_bc64_testmultiplegenomes (TheMEMOLab/SalmonMicrobialGenomeAtlas_SMGA), a genome-scale metabolic model of an organism or community that the file does not name: 9 reactions and 7 genes.
The model file names no subsystems; reactions are grouped by the subsystem or pathway that their identifiers have in BiGG, VMH, KEGG or MetaCyc, so a group may be only a fragment of its pathway.

- 2 Acetyl-CoA → CoA + Acetoacetyl-CoA in the cytosol. Acetyl CoA acetyl CoA C acetyltransferase (EC 2.3.1.9), encoded by Aliivibrio_sp._A20_bc64__testmultiplegenomes.RAST.CDS.697 or Aliivibrio_sp._A20_bc64__testmultiplegenomes.RAST.CDS.1487.
- NAD+ + (S)-3-Hydroxybutanoyl-CoA ⇌ H+ + NADH + Acetoacetyl-CoA in the cytosol. S 3 Hydroxybutanoyl CoA NAD plus oxidoreductase (EC 1.1.1.211, 1.1.1.35), encoded by (Aliivibrio_sp._A20_bc64__testmultiplegenomes.RAST.CDS.696 or Aliivibrio_sp._A20_bc64__testmultiplegenomes.RAST.CDS.1488) or (Aliivibrio_sp._A20_bc64__testmultiplegenomes.RAST.CDS.696 or Aliivibrio_sp._A20_bc64__testmultiplegenomes.RAST.CDS.1633 or Aliivibrio_sp._A20_bc64__testmultiplegenomes.RAST.CDS.1488) or Aliivibrio_sp._A20_bc64__testmultiplegenomes.RAST.CDS.3037.
- H+ + FAD + Palmitoyl-CoA (n-C16:0CoA) ⇌ FADH2 + Trans-Hexadec-2-enoyl-CoA in the cytosol. Palmitoyl CoA oxygen 2 oxidoreductase (EC 1.3.3.6, 1.3.8.9, 1.3.99.-), encoded by Aliivibrio_sp._A20_bc64__testmultiplegenomes.RAST.CDS.1354.
- (S)-3-Hydroxybutanoyl-CoA → H2O + Crotonoyl-CoA in the cytosol. S 3 Hydroxybutanoyl CoA hydro lyase (EC 4.2.1.-, 4.2.1.17, 4.2.1.55), encoded by Aliivibrio_sp._A20_bc64__testmultiplegenomes.RAST.CDS.696 or Aliivibrio_sp._A20_bc64__testmultiplegenomes.RAST.CDS.1633 or Aliivibrio_sp._A20_bc64__testmultiplegenomes.RAST.CDS.1488.
- (S)-3-Hydroxybutanoyl-CoA ⇌ 3hbcoa_R in the cytosol. S 3 Hydroxybutanoyl CoA 3 epimerase (EC 5.1.2.3), encoded by Aliivibrio_sp._A20_bc64__testmultiplegenomes.RAST.CDS.1488 or Aliivibrio_sp._A20_bc64__testmultiplegenomes.RAST.CDS.696.
- H+ + FAD + Octanoyl-CoA (n-C8:0CoA) ⇌ FADH2 + Trans-Oct-2-enoyl-CoA in the cytosol. Octanoyl CoA oxygen 2 oxidoreductase (EC 1.3.3.6, 1.3.99.-, 1.3.99.13), encoded by Aliivibrio_sp._A20_bc64__testmultiplegenomes.RAST.CDS.1354.
- H+ + FAD + Tetradecanoyl-CoA (n-C14:0CoA) ⇌ FADH2 + Trans-Tetradec-2-enoyl-CoA in the cytosol. Tetradecanoyl CoA acceptor 2 3 oxidoreductase (EC 1.3.3.6, 1.3.99.-, 1.3.99.13), encoded by Aliivibrio_sp._A20_bc64__testmultiplegenomes.RAST.CDS.1354.
- H+ + FAD + Hexanoyl-CoA (n-C6:0CoA) ⇌ FADH2 + Trans-Hex-2-enoyl-CoA in the cytosol. Hexanoyl CoA acceptor 2 3 oxidoreductase (EC 1.3.3.6, 1.3.8.1, 1.3.99.-), encoded by Aliivibrio_sp._A20_bc64__testmultiplegenomes.RAST.CDS.1354.
- H+ + FAD + Decanoyl-CoA (n-C10:0CoA) ⇌ FADH2 + Trans-Dec-2-enoyl-CoA in the cytosol. Decanoyl CoA acceptor 2 3 oxidoreductase (EC 1.3.3.6, 1.3.99.-, 1.3.99.13), encoded by Aliivibrio_sp._A20_bc64__testmultiplegenomes.RAST.CDS.1354.

Genes: Aliivibrio_sp._A20_bc64__testmultiplegenomes.RAST.CDS.697, Aliivibrio_sp._A20_bc64__testmultiplegenomes.RAST.CDS.1487, Aliivibrio_sp._A20_bc64__testmultiplegenomes.RAST.CDS.1354, Aliivibrio_sp._A20_bc64__testmultiplegenomes.RAST.CDS.696, Aliivibrio_sp._A20_bc64__testmultiplegenomes.RAST.CDS.1488, Aliivibrio_sp._A20_bc64__testmultiplegenomes.RAST.CDS.1633, Aliivibrio_sp._A20_bc64__testmultiplegenomes.RAST.CDS.3037

Subsystem: Fatty Acid Degradation